ViNE_precursor (diCenzo-GC/ViNE_Reconstruction): Reactions with no subsystem (part 22 of 50)
Organism: an organism or community that the file does not name
8748 reactions and 7012 genes.

- BacteroidIIp_cpd00001 [cytosol] + BacteroidIIp_cpd00002 [cytosol] + BacteroidIIp_cpd00161 [extracellular space] → BacteroidIIp_cpd00067 [cytosol] + BacteroidIIp_cpd00009 [cytosol] + BacteroidIIp_cpd00008 [cytosol] + BacteroidIIp_cpd00161 [cytosol]. L-threonine ABC transport, encoded by BacteroidIIp_smc02118 and BacteroidIIp_smc02119 and BacteroidIIp_smc02120 and BacteroidIIp_smc02121.
- BacteroidIIp_cpd00161 → BacteroidIIp_cpd00013 + BacteroidIIp_cpd00094 in the cytosol. Threonine dehydratase, encoded by BacteroidIIp_smc00936.
- BacteroidIIp_cpd00002 + BacteroidIIp_cpd00161 + BacteroidIIp_cpd11922 → BacteroidIIp_cpd00012 + BacteroidIIp_cpd00018 + BacteroidIIp_cpd12229 in the cytosol. L-Threonyl-tRNA(Thr) synthetase, encoded by BacteroidIIp_smc01010.
- BacteroidIIp_cpd00161 ⇌ BacteroidIIp_cpd00033 + BacteroidIIp_cpd00071 in the cytosol. L Threonine acetaldehyde lyase, encoded by BacteroidIIp_smc04029.
- BacteroidIIp_cpd00002 + BacteroidIIp_cpd00033 + BacteroidIIp_cpd00506 → BacteroidIIp_cpd00067 + BacteroidIIp_cpd00009 + BacteroidIIp_cpd00008 + BacteroidIIp_cpd00042 in the cytosol. Glutathione synthase, encoded by BacteroidIIp_smc00419 or BacteroidIIp_smb21586.
- BacteroidIIp_cpd00510 ⇌ BacteroidIIp_cpd00102 + BacteroidIIp_cpd00071 in the cytosol. 2 Deoxy D ribose 5 phosphate acetaldehyde lyase, encoded by BacteroidIIp_smc02333 or BacteroidIIp_smb21300.
- BacteroidIIp_cpd00001 [cytosol] + BacteroidIIp_cpd00002 [cytosol] + BacteroidIIp_cpd00227 [extracellular space] → BacteroidIIp_cpd00067 [cytosol] + BacteroidIIp_cpd00009 [cytosol] + BacteroidIIp_cpd00008 [cytosol] + BacteroidIIp_cpd00227 [cytosol]. Homoserine ABC transport, encoded by BacteroidIIp_smc02219 and BacteroidIIp_BacteroidIIp_Unknown_47 and BacteroidIIp_BacteroidIIp_Unknown_48.
- BacteroidIIp_cpd00078 + BacteroidIIp_cpd00227 → BacteroidIIp_cpd00010 + BacteroidIIp_cpd00822 in the cytosol. Homoserine O-succinyltransferase, encoded by BacteroidIIp_smc03797.
- BacteroidIIp_cpd00001 [cytosol] + BacteroidIIp_cpd00002 [cytosol] + BacteroidIIp_cpd00919 [extracellular space] → BacteroidIIp_cpd00067 [cytosol] + BacteroidIIp_cpd00009 [cytosol] + BacteroidIIp_cpd00008 [cytosol] + BacteroidIIp_cpd00919 [cytosol]. Homocitrate ABC transport, encoded by BacteroidIIp_BacteroidIIp_Unknown_49.
- BacteroidIIp_cpd00002 + BacteroidIIp_cpd00065 + BacteroidIIp_cpd11923 → BacteroidIIp_cpd00012 + BacteroidIIp_cpd00018 + BacteroidIIp_cpd12336 in the cytosol. L-Tryptophanyl-tRNA(Trp) synthetase, encoded by BacteroidIIp_smc01121.
- BacteroidIIp_cpd00002 + BacteroidIIp_cpd00054 + BacteroidIIp_cpd11921 → BacteroidIIp_cpd00012 + BacteroidIIp_cpd00018 + BacteroidIIp_cpd12132 in the cytosol. L-Seryl-tRNA(Ser) synthetase, encoded by BacteroidIIp_smc02064.
- BacteroidIIp_cpd00054 + BacteroidIIp_cpdPG16 → BacteroidIIp_cpd00067 + BacteroidIIp_cpd00046 + BacteroidIIp_cpdPE1 in the cytosol. Phosphatidylserine syntase (34:2), encoded by BacteroidIIp_smc00552.
- BacteroidIIp_cpd00054 + BacteroidIIp_cpdPG20 → BacteroidIIp_cpd00067 + BacteroidIIp_cpd00046 + BacteroidIIp_cpdPE3 in the cytosol. Phosphatidylserine syntase (34:1), encoded by BacteroidIIp_smc00552.
- BacteroidIIp_cpd00054 + BacteroidIIp_cpdPG36 → BacteroidIIp_cpd00067 + BacteroidIIp_cpd00046 + BacteroidIIp_cpdPE8 in the cytosol. Phosphatidylserine syntase (36:2), encoded by BacteroidIIp_smc00552.
- BacteroidIIp_cpd00054 → BacteroidIIp_cpd00020 + BacteroidIIp_cpd00013 in the cytosol. L-serine deaminase, encoded by BacteroidIIp_smc01256.
- 0.25 NoduleIIp_ATP [C] + BacteroidIIp_cpd00119 [extracellular space] → 0.25 NoduleIIp_PROTON [C] + 0.25 NoduleIIp_Pi [C] + 0.25 NoduleIIp_ADP [C] + NoduleIIp_HIS [C]. EXCT rev MNXM134, no gene assigned.
- NoduleIIp_CPD-7671 + NoduleIIp_CPD-667 ⇌ NoduleIIp_PROTON + NoduleIIp_ACET + NoduleIIp_MET in the H. O-acetylhomoserine aminocarboxypropyltransferase, encoded by NoduleIIp_MtrunA17Chr7g0253781 or NoduleIIp_MtrunA17Chr3g0118901.
- 0.25 NoduleIIp_ATP [C] + NoduleIIp_MET [H] → 0.25 NoduleIIp_PROTON [C] + 0.25 NoduleIIp_Pi [C] + 0.25 NoduleIIp_ADP [C] + NoduleIIp_MET [C]. THC MET_1, no gene assigned.
- 0.25 NoduleIIp_ATP [C] + NoduleIIp_MET [C] → 0.25 NoduleIIp_PROTON [C] + 0.25 NoduleIIp_Pi [C] + 0.25 NoduleIIp_ADP [C] + BacteroidIIp_cpd00060 [extracellular space]. EXCT for MNXM61, no gene assigned.
- 0.25 NoduleIIp_ATP [C] + BacteroidIIp_cpd00060 [extracellular space] → 0.25 NoduleIIp_PROTON [C] + 0.25 NoduleIIp_Pi [C] + 0.25 NoduleIIp_ADP [C] + NoduleIIp_MET [C]. EXCT rev MNXM61, no gene assigned.
- 2 NoduleIIp_PROTON + 2 NoduleIIp_Reduced-ferredoxins + NoduleIIp_Ox-Thioredoxin ⇌ 2 NoduleIIp_Oxidized-ferredoxins + NoduleIIp_Red-Thioredoxin in the H. ferredoxin:thioredoxin reductase, encoded by NoduleIIp_Medtr6g008180.1.
- NoduleIIp_PROTON + NoduleIIp_FORMATE + NoduleIIp_Oxidized-flavodoxins → NoduleIIp_CARBON-DIOXIDE + NoduleIIp_Reduced-flavodoxins in the H. formate dehydrogenase (acceptor), encoded by NoduleIIp_MtrunA17Chr6g0450821 or NoduleIIp_MtrunA17Chr6g0450811.
- NoduleIIp_OXYGEN-MOLECULE + NoduleIIp_Reduced-flavodoxins + NoduleIIp_Stearoyl-ACPs ⇌ 2 NoduleIIp_WATER + NoduleIIp_Oxidized-flavodoxins + NoduleIIp_Oleoyl-ACPs in the H. acyl-[acyl-carrier-protein] desaturase, encoded by NoduleIIp_MtrunA17Chr4g0045661 or NoduleIIp_MtrunA17Chr5g0406961.
- NoduleIIp_Oxidized-flavodoxins + NoduleIIp_SUC ⇌ NoduleIIp_FUM + NoduleIIp_Reduced-flavodoxins in the H. succinate dehydrogenase, encoded by NoduleIIp_MtrunA17Chr7g0230101 or NoduleIIp_MtrunA17Chr5g0403941.
- NoduleIIp_FUM + NoduleIIp_L-ASPARTATE → NoduleIIp_PROTON + NoduleIIp_SUC + NoduleIIp_IMINOASPARTATE in the H. L-aspartate : fumarate oxidoreductase (deaminating), encoded by NoduleIIp_MtrunA17Chr6g0450691.
- 3 NoduleIIp_WATER + 3 NoduleIIp_Oxidized-flavodoxins + NoduleIIp_HS ⇌ 2 NoduleIIp_PROTON + 3 NoduleIIp_Reduced-flavodoxins + NoduleIIp_SO3 in the H. sulfite reductase, encoded by NoduleIIp_MtrunA17Chr4g0039381 or NoduleIIp_MtrunA17Chr1g0204801 or NoduleIIp_MtrunA17Chr7g0214911.
- NoduleIIp_Reduced-flavodoxins + NoduleIIp_HYDROGEN-PEROXIDE → 2 NoduleIIp_WATER + NoduleIIp_Oxidized-flavodoxins in the H. catalase-peroxidase, encoded by NoduleIIp_MtrunA17Chr3g0143911 or NoduleIIp_MtrunA17Chr1g0190391.
- NoduleIIp_WATER [H] ⇌ NoduleIIp_WATER [C]. THC WATER, no gene assigned.
- NoduleIIp_WATER + NoduleIIp_Charged-GLY-tRNAs → NoduleIIp_PROTON + NoduleIIp_GLY-tRNAs in the C. GLYCons tx, no gene assigned.
- NoduleIIp_WATER + NoduleIIp_Charged-HIS-tRNAs → NoduleIIp_PROTON + NoduleIIp_HIS-tRNAs in the C. HISCons tx, no gene assigned.
- NoduleIIp_WATER + NoduleIIp_Charged-ILE-tRNAs → NoduleIIp_PROTON + NoduleIIp_ILE-tRNAs in the C. ILECons tx, no gene assigned.
- NoduleIIp_WATER + NoduleIIp_Charged-ALA-tRNAs → NoduleIIp_PROTON + NoduleIIp_ALA-tRNAs in the C. L-ALPHA-ALANINECons tx, no gene assigned.
- NoduleIIp_WATER + NoduleIIp_Charged-ASP-tRNAs → NoduleIIp_PROTON + NoduleIIp_ASP-tRNAs in the C. L-ASPARTATECons tx, no gene assigned.
- NoduleIIp_WATER + NoduleIIp_Charged-LEU-tRNAs → NoduleIIp_PROTON + NoduleIIp_LEU-tRNAs in the C. LEUCons tx, no gene assigned.
- NoduleIIp_WATER + NoduleIIp_Charged-LYS-tRNAs → NoduleIIp_PROTON + NoduleIIp_LYS-tRNAs in the C. LYSCons tx, no gene assigned.
- NoduleIIp_WATER + NoduleIIp_Charged-MET-tRNAs → NoduleIIp_PROTON + NoduleIIp_MET-tRNAs in the C. METCons tx, no gene assigned.
- NoduleIIp_WATER + NoduleIIp_Charged-PHE-tRNAs → NoduleIIp_PROTON + NoduleIIp_PHE-tRNAs in the C. PHECons tx, no gene assigned.
- NoduleIIp_WATER + NoduleIIp_Charged-PRO-tRNAs → NoduleIIp_PROTON + NoduleIIp_PRO-tRNAs in the C. PROCons tx, no gene assigned.
- NoduleIIp_WATER + NoduleIIp_Charged-SER-tRNAs → NoduleIIp_PROTON + NoduleIIp_SER-tRNAs in the C. SERCons tx, no gene assigned.
- NoduleIIp_WATER + NoduleIIp_Charged-THR-tRNAs → NoduleIIp_PROTON + NoduleIIp_THR-tRNAs in the C. THRCons tx, no gene assigned.
- NoduleIIp_WATER + NoduleIIp_Charged-TRP-tRNAs → NoduleIIp_PROTON + NoduleIIp_TRP-tRNAs in the C. TRPCons tx, no gene assigned.
- NoduleIIp_WATER + NoduleIIp_Charged-TYR-tRNAs → NoduleIIp_PROTON + NoduleIIp_TYR-tRNAs in the C. TYRCons tx, no gene assigned.
- NoduleIIp_WATER + NoduleIIp_Charged-VAL-tRNAs → NoduleIIp_PROTON + NoduleIIp_VAL-tRNAs in the C. VALCons tx, no gene assigned.
- NoduleIIp_WATER [C] ⇌ NoduleIIp_WATER [R]. TCR WATER, no gene assigned.
- NoduleIIp_WATER [G] ⇌ NoduleIIp_WATER [C]. TGC WATER, no gene assigned.
- NoduleIIp_WATER [M] ⇌ NoduleIIp_WATER [C]. TMC WATER, no gene assigned.
- 2 NoduleIIp_WATER + NoduleIIp_ATP → 2 NoduleIIp_PROTON + 2 NoduleIIp_Pi + NoduleIIp_AMP in the C. apyrase, encoded by NoduleIIp_MtrunA17Chr6g0461671.
- NoduleIIp_WATER + NoduleIIp_DCTP → NoduleIIp_PROTON + NoduleIIp_PPI + NoduleIIp_DCMP in the C. dCTP diphosphatase, encoded by NoduleIIp_MtrunA17Chr7g0234301.
- NoduleIIp_WATER + NoduleIIp_ATP → NoduleIIp_PROTON + NoduleIIp_Pi + NoduleIIp_ADP in the C. DNA helicase, encoded by NoduleIIp_MtrunA17Chr2g0320751 or NoduleIIp_MtrunA17Chr7g0228131 or NoduleIIp_MtrunA17Chr7g0228141.
- NoduleIIp_WATER + NoduleIIp_CDP-CHOLINE → 2 NoduleIIp_PROTON + NoduleIIp_PHOSPHORYL-CHOLINE + NoduleIIp_CMP in the C. Mn2+-dependent ADP-ribose/CDP-alcohol diphosphatase, encoded by NoduleIIp_MtrunA17Chr3g0116771.
- NoduleIIp_WATER + NoduleIIp_CYTIDINE ⇌ NoduleIIp_RIBOSE + NoduleIIp_CYTOSINE in the C. RXN0-361, encoded by NoduleIIp_MtrunA17Chr4g0066541.
- 0.25 NoduleIIp_ATP [C] + NoduleIIp_CYTOSINE [C] → 0.25 NoduleIIp_PROTON [C] + 0.25 NoduleIIp_Pi [C] + 0.25 NoduleIIp_ADP [C] + BacteroidIIp_cpd00307 [extracellular space]. EXCT for MNXM761, no gene assigned.
- BacteroidIIp_cpd00067 [compartment p] + BacteroidIIp_cpd00307 [extracellular space] → BacteroidIIp_cpd00067 [cytosol] + BacteroidIIp_cpd00307 [cytosol]. cytosine transport in via proton symport, encoded by BacteroidIIp_smc00922.
- 0.25 NoduleIIp_ATP [C] + BacteroidIIp_cpd00307 [extracellular space] → 0.25 NoduleIIp_PROTON [C] + 0.25 NoduleIIp_Pi [C] + 0.25 NoduleIIp_ADP [C] + NoduleIIp_CYTOSINE [C]. EXCT rev MNXM761, no gene assigned.
- NoduleIIp_ATP + NoduleIIp_RIBOSE → NoduleIIp_PROTON + NoduleIIp_ADP + NoduleIIp_RIBOSE-5P in the C. ribokinase, encoded by NoduleIIp_MtrunA17Chr1g0183021 or NoduleIIp_MtrunA17Chr1g0184491.
- NoduleIIp_WATER + NoduleIIp_1-4-beta-Xylan ⇌ NoduleIIp_XYLOSE in the C. α-D-xyloside xylohydrolase, encoded by NoduleIIp_MtrunA17Chr1R0286460 or NoduleIIp_MtrunA17Chr1g0209911 or NoduleIIp_MtrunA17Chr5g0423841.
- 0.25 NoduleIIp_ATP [C] + NoduleIIp_XYLOSE [C] → 0.25 NoduleIIp_PROTON [C] + 0.25 NoduleIIp_Pi [C] + 0.25 NoduleIIp_ADP [C] + BacteroidIIp_cpd00154 [extracellular space]. EXCT for MNXM146363, no gene assigned.
- 0.25 NoduleIIp_ATP [C] + BacteroidIIp_cpd00154 [extracellular space] → 0.25 NoduleIIp_PROTON [C] + 0.25 NoduleIIp_Pi [C] + 0.25 NoduleIIp_ADP [C] + NoduleIIp_XYLOSE [C]. EXCT rev MNXM146363, no gene assigned.
- NoduleIIp_WATER + NoduleIIp_CPD3DJ-11366 → NoduleIIp_Pi + NoduleIIp_SPHINGOSINE in the C. RXN3DJ-25, encoded by NoduleIIp_MtrunA17Chr7g0268351.
- NoduleIIp_WATER + NoduleIIp_RIBULOSE-5P → NoduleIIp_Pi + NoduleIIp_D-RIBULOSE in the C. Ribulose phosphate dephosphatase, no gene assigned.
- NoduleIIp_WATER + NoduleIIp_CPD66-43 → NoduleIIp_PROTON + NoduleIIp_PALMITATE + NoduleIIp_GLYCEROL in the C. RXNDLN-24, no gene assigned.
- 0.25 NoduleIIp_ATP [C] + NoduleIIp_GLYCEROL [C] → 0.25 NoduleIIp_PROTON [C] + 0.25 NoduleIIp_Pi [C] + 0.25 NoduleIIp_ADP [C] + BacteroidIIp_cpd00100 [extracellular space]. EXCT for MNXM89612, no gene assigned.
- 0.25 NoduleIIp_ATP [C] + BacteroidIIp_cpd00100 [extracellular space] → 0.25 NoduleIIp_PROTON [C] + 0.25 NoduleIIp_Pi [C] + 0.25 NoduleIIp_ADP [C] + NoduleIIp_GLYCEROL [C]. EXCT rev MNXM89612, no gene assigned.
- NoduleIIp_WATER + NoduleIIp_RIBOSE-1P → NoduleIIp_Pi + NoduleIIp_RIBOSE in the C. RXNDLN-30, no gene assigned.
- NoduleIIp_WATER [C] → BacteroidIIp_cpd00001 [extracellular space]. EXCT for MNXM2, no gene assigned.
- NoduleIIp_WATER + NoduleIIp_DATP → NoduleIIp_PROTON + NoduleIIp_PPI in the C. NoduleIIp_TCE_DATP, no gene assigned.
- 3 NoduleIIp_WATER + 7 NoduleIIp_Starch → NoduleIIp_MALTOTRIOSE + 2 NoduleIIp_MALTOSE in the H. α-amylase, encoded by NoduleIIp_MtrunA17Chr1g0157251 or NoduleIIp_MtrunA17Chr1g0153411 or NoduleIIp_MtrunA17Chr1g0153421 or NoduleIIp_MtrunA17Chr8g0343341 or NoduleIIp_MtrunA17Chr1g0153391 or NoduleIIp_MtrunA17Chr4g0006171 or NoduleIIp_MtrunA17Chr8g0362571.
- 0.25 NoduleIIp_ATP [C] + NoduleIIp_MALTOSE [H] → 0.25 NoduleIIp_PROTON [C] + 0.25 NoduleIIp_Pi [C] + 0.25 NoduleIIp_ADP [C] + NoduleIIp_MALTOSE [C]. THC MALTOSE_1, no gene assigned.
- NoduleIIp_MALTOSE → NoduleIIp_GLC + NoduleIIp_1-4-alpha-D-Glucan in the C. RXNDLN-27, encoded by NoduleIIp_MtrunA17Chr7g0255461.
- 0.25 NoduleIIp_ATP [C] + NoduleIIp_MALTOSE [C] → 0.25 NoduleIIp_PROTON [C] + 0.25 NoduleIIp_Pi [C] + 0.25 NoduleIIp_ADP [C] + NoduleIIp_MALTOSE [H]. THC MALTOSE_2, no gene assigned.
- 0.25 NoduleIIp_ATP [C] + NoduleIIp_MALTOSE [C] → 0.25 NoduleIIp_PROTON [C] + 0.25 NoduleIIp_Pi [C] + 0.25 NoduleIIp_ADP [C] + BacteroidIIp_cpd00179 [extracellular space]. EXCT for MNXM165, no gene assigned.
- 0.25 NoduleIIp_ATP [C] + BacteroidIIp_cpd00179 [extracellular space] → 0.25 NoduleIIp_PROTON [C] + 0.25 NoduleIIp_Pi [C] + 0.25 NoduleIIp_ADP [C] + NoduleIIp_MALTOSE [C]. EXCT rev MNXM165, no gene assigned.
- NoduleIIp_Pi + NoduleIIp_MALTOTETRAOSE ⇌ NoduleIIp_MALTOTRIOSE + NoduleIIp_GLC-1-P in the H. maltodextrin phosphorylase, no gene assigned.
- NoduleIIp_Pi + NoduleIIp_1-4-alpha-D-Glucan ⇌ NoduleIIp_GLC-1-P in the H. phosphorylase, encoded by NoduleIIp_MtrunA17Chr4g0043041 or NoduleIIp_MtrunA17Chr6R0023180 or NoduleIIp_MtrunA17Chr6g0454401 or NoduleIIp_MtrunA17Chr6g0454411 or NoduleIIp_MtrunA17Chr2g0282731 or NoduleIIp_MtrunA17Chr3g0103771.
- 2 NoduleIIp_MALTOTRIOSE → NoduleIIp_GLC + NoduleIIp_MALTOPENTAOSE in the H. Disproportioning Enzyme Reaction, encoded by NoduleIIp_MtrunA17Chr3g0129201.
- NoduleIIp_WATER + NoduleIIp_MALTOPENTAOSE → NoduleIIp_MALTOTRIOSE + NoduleIIp_MALTOSE in the H. Amylase, encoded by NoduleIIp_MtrunA17Chr8g0388651 or NoduleIIp_MtrunA17Chr7g0247631 or NoduleIIp_MtrunA17Chr5g0399991 or NoduleIIp_MtrunA17Chr5g0400001 or NoduleIIp_MtrunA17Chr2g0286431 or NoduleIIp_MtrunA17Chr5g0408851 or NoduleIIp_MtrunA17Chr4g0055281 or NoduleIIp_MtrunA17Chr2g0323051.
- NoduleIIp_WATER + NoduleIIp_GTP → NoduleIIp_PROTON + NoduleIIp_Pi + NoduleIIp_GDP in the H. heterotrimeric G-protein GTPase, encoded by NoduleIIp_MtrunA17Chr6g0452711 or NoduleIIp_MtrunA17Chr7g0265641 or NoduleIIp_MtrunA17Chr8g0340811 or NoduleIIp_MtrunA17Chr1g0202821 or NoduleIIp_MtrunA17Chr8g0340021.
- NoduleIIp_ATP + NoduleIIp_WATER → NoduleIIp_PROTON + NoduleIIp_AMP + NoduleIIp_PPI in the H. ATP diphosphatase, encoded by NoduleIIp_MtrunA17Chr6g0450601 or NoduleIIp_MtrunA17Chr8g0350831 or NoduleIIp_MtrunA17Chr2g0324791 or NoduleIIp_MtrunA17Chr8g0381701 or NoduleIIp_MtrunA17Chr8g0381711 or NoduleIIp_MtrunA17Chr4g0073421 or NoduleIIp_MtrunA17Chr4g0053441 or NoduleIIp_MtrunA17Chr3g0091611 or NoduleIIp_MtrunA17Chr4g0028631 or NoduleIIp_MtrunA17Chr8g0368691.
- NoduleIIp_WATER + 4 NoduleIIp_Maltodextrins ⇌ NoduleIIp_MALTOTETRAOSE in the H. Isoamylase, encoded by NoduleIIp_MtrunA17Chr8g0389131.
- NoduleIIp_WATER + NoduleIIp_MALTOTETRAOSE → NoduleIIp_MALTOTRIOSE + NoduleIIp_GLC in the H. MALTET-RXN, no gene assigned.
- NoduleIIp_ATP + NoduleIIp_WATER → NoduleIIp_PROTON + NoduleIIp_Pi + NoduleIIp_ADP in the H. DNA helicase, encoded by NoduleIIp_MtrunA17Chr1g0168031 or NoduleIIp_MtrunA17Chr2g0320751 or NoduleIIp_MtrunA17Chr7g0228131 or NoduleIIp_MtrunA17Chr7g0228141.
- NoduleIIp_WATER + NoduleIIp_Alpha-linolenoyl-groups → NoduleIIp_PROTON + NoduleIIp_LINOLENIC_ACID + NoduleIIp_Lipids in the H. Lipid-Linolenate Dissociation reaction, no gene assigned.
- NoduleIIp_WATER + NoduleIIp_Linoleoyl-groups → NoduleIIp_PROTON + NoduleIIp_LINOLEIC_ACID + NoduleIIp_Lipids in the H. Linoleoyl Lipid Dissociation Reaction, no gene assigned.
- NoduleIIp_WATER + NoduleIIp_D-RIBULOSE-15-P2 → NoduleIIp_Pi + NoduleIIp_D-RIBULOSE-1-P in the H. RXNDLN-29, no gene assigned.
- BacteroidIIp_cpd00013 [extracellular space] + BacteroidIIp_cpd00067 [extracellular space] → NoduleIIp_PROTON [C] + NoduleIIp_AMMONIA [C]. EXCT rev MNXM15, no gene assigned.
- 0.25 NoduleIIp_ATP [C] + NoduleIIp_AMMONIA [C] → 0.25 NoduleIIp_PROTON [C] + 0.25 NoduleIIp_Pi [C] + 0.25 NoduleIIp_ADP [C] + NoduleIIp_AMMONIA [M]. TMC NH3_1, no gene assigned.
- 0.25 NoduleIIp_ATP [C] + NoduleIIp_AMMONIA [C] → 0.25 NoduleIIp_PROTON [C] + 0.25 NoduleIIp_Pi [C] + 0.25 NoduleIIp_ADP [C] + NoduleIIp_AMMONIA [V]. TVC AMMONIA_1, no gene assigned.
- 0.25 NoduleIIp_ATP [C] + NoduleIIp_AMMONIA [V] → 0.25 NoduleIIp_PROTON [C] + 0.25 NoduleIIp_Pi [C] + 0.25 NoduleIIp_ADP [C] + NoduleIIp_AMMONIA [C]. TVC AMMONIA_2, no gene assigned.
- 0.25 NoduleIIp_ATP [C] + NoduleIIp_AMMONIA [C] → 0.25 NoduleIIp_PROTON [C] + 0.25 NoduleIIp_Pi [C] + 0.25 NoduleIIp_ADP [C] + NoduleIIp_AMMONIA [compartment X]. TXC NH3_1, no gene assigned.
- NoduleIIp_WATER + NoduleIIp_NAD + NoduleIIp_GLY ⇌ 2 NoduleIIp_PROTON + NoduleIIp_GLYOX + NoduleIIp_NADH + NoduleIIp_AMMONIA in the compartment X. glycine dehydrogenase, encoded by NoduleIIp_MtrunA17Chr1g0151501.
- 0.25 NoduleIIp_ATP [C] + NoduleIIp_AMMONIA [compartment X] → 0.25 NoduleIIp_PROTON [C] + 0.25 NoduleIIp_Pi [C] + 0.25 NoduleIIp_ADP [C] + NoduleIIp_AMMONIA [C]. TXC NH3_2, no gene assigned.
- 0.25 NoduleIIp_ATP [C] + NoduleIIp_AMMONIA [C] → 0.25 NoduleIIp_PROTON [C] + 0.25 NoduleIIp_Pi [C] + 0.25 NoduleIIp_ADP [C] + BacteroidIIp_cpd00013 [extracellular space]. EXCT for MNXM15, no gene assigned.
- NoduleIIp_GLYCOLLATE + NoduleIIp_NADP ⇌ NoduleIIp_PROTON + NoduleIIp_GLYOX + NoduleIIp_NADPH in the compartment X. glyoxylate reductase (NADP+), encoded by NoduleIIp_MtrunA17Chr8g0351111 or NoduleIIp_MtrunA17Chr7g0246361 or NoduleIIp_MtrunA17Chr2g0331641 or NoduleIIp_MtrunA17Chr4g0004681 or NoduleIIp_MtrunA17Chr8g0351141 or NoduleIIp_MtrunA17Chr1g0210971.
- NoduleIIp_NADP + NoduleIIp_NADH ⇌ NoduleIIp_NADPH + NoduleIIp_NAD in the compartment X. NADP NAD, no gene assigned.
- NoduleIIp_MAL + NoduleIIp_NADP ⇌ NoduleIIp_PROTON + NoduleIIp_OXALACETIC_ACID + NoduleIIp_NADPH in the compartment X. malate dehydrogenase [NAD(P)+], encoded by NoduleIIp_MtrunA17Chr1g0187751 or NoduleIIp_MtrunA17Chr1g0197371 or NoduleIIp_MtrunA17Chr4g0049321 or NoduleIIp_MtrunA17Chr2R0100000.
- NoduleIIp_2-KETOGLUTARATE + NoduleIIp_CARBON-DIOXIDE + NoduleIIp_NADPH ⇌ NoduleIIp_THREO-DS-ISO-CITRATE + NoduleIIp_NADP in the compartment X. RXN-7712, encoded by NoduleIIp_MtrunA17Chr5g0433901 or NoduleIIp_MtrunA17Chr2g0309401.
- NoduleIIp_GLYCERATE + NoduleIIp_NADP ⇌ NoduleIIp_PROTON + NoduleIIp_NADPH + NoduleIIp_OH-PYR in the compartment X. hydroxypyruvate reductase (NADP+), encoded by NoduleIIp_MtrunA17Chr8g0351111 or NoduleIIp_MtrunA17Chr8g0351141 or NoduleIIp_MtrunA17Chr1g0210971.
- NoduleIIp_PROTON + NoduleIIp_NADH + NoduleIIp_Oxidized-flavodoxins ⇌ NoduleIIp_NAD + NoduleIIp_Reduced-flavodoxins in the compartment X. NADH dehydrogenase, encoded by NoduleIIp_MtrunA17Chr3g0105191 or NoduleIIp_MtrunA17Chr4g0025661 or NoduleIIp_MtrunA17Chr8g0337221.
- NoduleIIp_2-KETOGLUTARATE + NoduleIIp_CARBON-DIOXIDE + NoduleIIp_NADH ⇌ NoduleIIp_THREO-DS-ISO-CITRATE + NoduleIIp_NAD in the compartment X. RXN-7712, encoded by NoduleIIp_MtrunA17Chr5g0433901 or NoduleIIp_MtrunA17Chr2g0309401.
- NoduleIIp_HYDROGEN-PEROXIDE + NoduleIIp_Reduced-flavodoxins → 2 NoduleIIp_WATER + NoduleIIp_Oxidized-flavodoxins in the compartment X. catalase-peroxidase, encoded by NoduleIIp_MtrunA17Chr3g0143911 or NoduleIIp_MtrunA17Chr1g0190391.
- NoduleIIp_WATER + NoduleIIp_STEAROYL-COA ⇌ NoduleIIp_PROTON + NoduleIIp_CO-A + NoduleIIp_STEARIC_ACID in the compartment X. Stearoyl-CoA hydrolase, no gene assigned.
- NoduleIIp_CO-A + NoduleIIp_ATP + NoduleIIp_PALMITATE ⇌ NoduleIIp_AMP + NoduleIIp_PPI + NoduleIIp_PALMITYL-COA in the compartment X. RXN-9623, encoded by NoduleIIp_MtrunA17Chr1g0205711 or NoduleIIp_MtrunA17Chr1g0194371 or NoduleIIp_MtrunA17Chr1g0187391.
- NoduleIIp_PALMITYL-COA → NoduleIIp_FAUNIT + NoduleIIp_TETRADECANOYL-COA in the compartment X. Palmitoyl-Oxidation, no gene assigned.
- NoduleIIp_TETRADECANOYL-COA → NoduleIIp_FAUNIT + NoduleIIp_LAUROYLCOA-CPD in the compartment X. Tetradecaoyl-Oxidation, no gene assigned.
- NoduleIIp_LAUROYLCOA-CPD → NoduleIIp_FAUNIT + NoduleIIp_CPD-10267 in the compartment X. Lauroyl-Oxidation, no gene assigned.
- NoduleIIp_CPD-10267 → NoduleIIp_FAUNIT + NoduleIIp_CPD-196 in the compartment X. Decanoyl-Oxidation, no gene assigned.
- NoduleIIp_CPD-196 → NoduleIIp_FAUNIT + NoduleIIp_HEXANOYL-COA in the compartment X. Octanoyl-Oxidation, no gene assigned.
- NoduleIIp_HEXANOYL-COA → NoduleIIp_BUTYRYL-COA + NoduleIIp_FAUNIT in the compartment X. Hexanoyl-Oxidation, no gene assigned.
- NoduleIIp_BUTYRYL-COA → NoduleIIp_ACETYL-COA + NoduleIIp_FAUNIT in the compartment X. Butyryl-Oxidation, no gene assigned.
- NoduleIIp_CO-A + NoduleIIp_ATP + NoduleIIp_STEARIC_ACID → NoduleIIp_AMP + NoduleIIp_PPI + NoduleIIp_STEAROYL-COA in the compartment X. STEARATE-COA-SYNTHASE-RXN, no gene assigned.
- NoduleIIp_STEAROYL-COA → NoduleIIp_FAUNIT + NoduleIIp_PALMITYL-COA in the compartment X. Steaoryl-Oxidation, no gene assigned.
- NoduleIIp_NITRATE + NoduleIIp_Reduced-Quinones → NoduleIIp_WATER + NoduleIIp_NITRITE + NoduleIIp_Quinones in the C. RXN0-3501, encoded by NoduleIIp_MtrunA17Chr3g0115131 or NoduleIIp_MtrunA17Chr5g0424491 or NoduleIIp_MtrunA17Chr3g0115151.
- 0.25 NoduleIIp_ATP [C] + NoduleIIp_THREO-DS-ISO-CITRATE [C] → 0.25 NoduleIIp_PROTON [C] + 0.25 NoduleIIp_Pi [C] + 0.25 NoduleIIp_ADP [C] + NoduleIIp_THREO-DS-ISO-CITRATE [V]. TVC THREO-DS-ISO-CITRATE_1, no gene assigned.
- 0.25 NoduleIIp_ATP [C] + NoduleIIp_THREO-DS-ISO-CITRATE [V] → 0.25 NoduleIIp_PROTON [C] + 0.25 NoduleIIp_Pi [C] + 0.25 NoduleIIp_ADP [C] + NoduleIIp_THREO-DS-ISO-CITRATE [C]. TVC THREO-DS-ISO-CITRATE_2, no gene assigned.
- 0.25 NoduleIIp_ATP [C] + NoduleIIp_SULFATE [C] → 0.25 NoduleIIp_PROTON [C] + 0.25 NoduleIIp_Pi [C] + 0.25 NoduleIIp_ADP [C] + NoduleIIp_SULFATE [V]. TVC SULFATE_1, no gene assigned.
- NoduleIIp_PROTON [V] + NoduleIIp_SULFATE [V] → NoduleIIp_PROTON [C] + NoduleIIp_SULFATE [C]. TVC SULFATE PROTON, no gene assigned.
- 0.25 NoduleIIp_ATP [C] + NoduleIIp_SULFATE [C] → 0.25 NoduleIIp_PROTON [C] + 0.25 NoduleIIp_Pi [C] + 0.25 NoduleIIp_ADP [C] + BacteroidIIp_cpd00048 [extracellular space]. EXCT for MNXM58, no gene assigned.
- BacteroidIIp_cpd00067 [compartment p] + BacteroidIIp_cpd00048 [extracellular space] → BacteroidIIp_cpd00067 [cytosol] + BacteroidIIp_cpd00048 [cytosol]. SO4 (sulfate) transport via proton symport, encoded by BacteroidIIp_smc00476 or BacteroidIIp_smb20070.
- 0.25 NoduleIIp_ATP [C] + BacteroidIIp_cpd00048 [extracellular space] → 0.25 NoduleIIp_PROTON [C] + 0.25 NoduleIIp_Pi [C] + 0.25 NoduleIIp_ADP [C] + NoduleIIp_SULFATE [C]. EXCT rev MNXM58, no gene assigned.
- 0.25 NoduleIIp_ATP [C] + NoduleIIp_SULFATE [V] → 0.25 NoduleIIp_PROTON [C] + 0.25 NoduleIIp_Pi [C] + 0.25 NoduleIIp_ADP [C] + NoduleIIp_SULFATE [C]. TVC SULFATE_2, no gene assigned.
- 0.25 NoduleIIp_ATP [C] + NoduleIIp_SUC [C] → 0.25 NoduleIIp_PROTON [C] + 0.25 NoduleIIp_Pi [C] + 0.25 NoduleIIp_ADP [C] + NoduleIIp_SUC [V]. TVC SUC_2, no gene assigned.
- 0.25 NoduleIIp_ATP [C] + NoduleIIp_SUC [V] → 0.25 NoduleIIp_PROTON [C] + 0.25 NoduleIIp_Pi [C] + 0.25 NoduleIIp_ADP [C] + NoduleIIp_SUC [C]. TVC SUC_1, no gene assigned.
- 0.25 NoduleIIp_ATP [C] + NoduleIIp_SUC [C] → 0.25 NoduleIIp_PROTON [C] + 0.25 NoduleIIp_Pi [C] + 0.25 NoduleIIp_ADP [C] + BacteroidIIp_cpd00036 [extracellular space]. EXCT for MNXM25, no gene assigned.
- 2 BacteroidIIp_cpd00067 [compartment p] + BacteroidIIp_cpd00036 [extracellular space] → 2 BacteroidIIp_cpd00067 [cytosol] + BacteroidIIp_cpd00036 [cytosol]. Succinate transport via proton symport (2 H), encoded by BacteroidIIp_smb20611.
- 0.25 NoduleIIp_ATP [C] + BacteroidIIp_cpd00036 [extracellular space] → 0.25 NoduleIIp_PROTON [C] + 0.25 NoduleIIp_Pi [C] + 0.25 NoduleIIp_ADP [C] + NoduleIIp_SUC [C]. EXCT rev MNXM25, no gene assigned.
- 0.25 NoduleIIp_ATP + NoduleIIp_SUC → 0.25 NoduleIIp_PROTON + 0.25 NoduleIIp_Pi + 0.25 NoduleIIp_ADP in the C. NoduleIIp_TCE_SUC, no gene assigned.
- 0.25 NoduleIIp_ATP + NoduleIIp_THF → 0.25 NoduleIIp_PROTON + 0.25 NoduleIIp_Pi + 0.25 NoduleIIp_ADP in the C. NoduleIIp_TCE_THF, no gene assigned.
- NoduleIIp_PROTON + NoduleIIp_D-METHYL-MALONYL-COA ⇌ NoduleIIp_CARBON-DIOXIDE + NoduleIIp_PROPIONYL-COA in the M. methylmalonyl-CoA decarboxylase, encoded by NoduleIIp_MtrunA17Chr3g0080991.
- NoduleIIp_FORMATE + NoduleIIp_NADP ⇌ NoduleIIp_CARBON-DIOXIDE + NoduleIIp_NADPH in the M. formate dehydrogenase (NADP+), encoded by NoduleIIp_MtrunA17Chr6g0450821 or NoduleIIp_MtrunA17Chr6g0450811.
- NoduleIIp_CO-A + NoduleIIp_PYRUVATE + NoduleIIp_NAD ⇌ NoduleIIp_CARBON-DIOXIDE + NoduleIIp_NADH + NoduleIIp_ACETYL-COA in the M. PYRUVDEH-RXN, encoded by NoduleIIp_MtrunA17Chr8g0364201 or NoduleIIp_MtrunA17Chr7g0276281 or NoduleIIp_MtrunA17Chr5g0414991 or NoduleIIp_MtrunA17Chr7g0216531 or NoduleIIp_MtrunA17Chr7g0214101.
- NoduleIIp_2-KETOGLUTARATE + NoduleIIp_CARBON-DIOXIDE + NoduleIIp_NADPH ⇌ NoduleIIp_THREO-DS-ISO-CITRATE + NoduleIIp_NADP in the M. RXN-7712, encoded by NoduleIIp_MtrunA17Chr8g0370691 or NoduleIIp_MtrunA17Chr5g0406691 or NoduleIIp_MtrunA17Chr2g0309401 or NoduleIIp_MtrunA17Chr3g0133741.
- NoduleIIp_NADH + NoduleIIp_NADP ⇌ NoduleIIp_NAD + NoduleIIp_NADPH in the M. NADP NAD, no gene assigned.
- NoduleIIp_PROTON + NoduleIIp_NADPH + NoduleIIp_Quinones ⇌ NoduleIIp_NADP + NoduleIIp_Reduced-Quinones in the M. NAD(P)H dehydrogenase (quinone), encoded by NoduleIIp_MtrunA17Chr3g0084161 or NoduleIIp_MtrunA17Chr1g0195541 or NoduleIIp_MtrunA17Chr3g0130441 or NoduleIIp_MtrunA17Chr3g0130451 or NoduleIIp_MtrunA17Chr3g0130461 or NoduleIIp_MtrunA17Chr2g0281301 or NoduleIIp_MtrunA17Chr3g0084201 or NoduleIIp_MtrunA17Chr3g0143171 or NoduleIIp_MtrunA17Chr5g0425791 or NoduleIIp_MtrunA17Chr3R0289460 or NoduleIIp_MtrunA17Chr3g0131851 or NoduleIIp_MtrunA17Chr3g0082411 or NoduleIIp_MtrunA17Chr8g0353131 or NoduleIIp_MtrunA17Chr3g0126861 or NoduleIIp_MtrunA17Chr2g0281281 or NoduleIIp_MtrunA17Chr1g0153231 or NoduleIIp_MtrunA17Chr3g0084221 or NoduleIIp_MtrunA17Chr7g0245851.
- NoduleIIp_MAL + NoduleIIp_NADP ⇌ NoduleIIp_PROTON + NoduleIIp_OXALACETIC_ACID + NoduleIIp_NADPH in the M. malate dehydrogenase [NAD(P)+], encoded by NoduleIIp_MtrunA17Chr1g0187751 or NoduleIIp_MtrunA17Chr1g0197371 or NoduleIIp_MtrunA17Chr8g0360501 or NoduleIIp_MtrunA17Chr2R0100000.
- NoduleIIp_PROTON + NoduleIIp_NADPH + NoduleIIp_PLASTOQUINONE ⇌ NoduleIIp_NADP + NoduleIIp_PLASTOQUINOL-1 in the M. NAD(P)H dehydrogenase (plastoquinone), encoded by NoduleIIp_MtrunA17Chr7g0232021.
- NoduleIIp_CO-A + NoduleIIp_NADP + NoduleIIp_SUCC-S-ALD ⇌ NoduleIIp_PROTON + NoduleIIp_NADPH + NoduleIIp_SUC-COA in the M. succinate-semialdehyde dehydrogenase (acylating), encoded by NoduleIIp_MtrunA17Chr2g0310091.
- NoduleIIp_NADP + NoduleIIp_CPD-9905 ⇌ NoduleIIp_PROTON + NoduleIIp_NADPH + NoduleIIp_CPD-7092 in the M. momilactone-A synthase, encoded by NoduleIIp_MtrunA17Chr7g0270441 or NoduleIIp_MtrunA17Chr7R0314100 or NoduleIIp_MtrunA17Chr7g0270461 or NoduleIIp_MtrunA17Chr7g0270471.
- NoduleIIp_NAD + NoduleIIp_CPD-9905 ⇌ NoduleIIp_PROTON + NoduleIIp_NADH + NoduleIIp_CPD-7092 in the M. momilactone-A synthase, encoded by NoduleIIp_MtrunA17Chr7g0270441 or NoduleIIp_MtrunA17Chr7R0314100 or NoduleIIp_MtrunA17Chr7g0270461 or NoduleIIp_MtrunA17Chr7g0270471.
- NoduleIIp_PROTON + NoduleIIp_NADH + NoduleIIp_Quinones ⇌ NoduleIIp_NAD + NoduleIIp_Reduced-Quinones in the M. NAD(P)H dehydrogenase (quinone), encoded by NoduleIIp_MtrunA17Chr3g0084161 or NoduleIIp_MtrunA17Chr1g0195541 or NoduleIIp_MtrunA17Chr3g0130441 or NoduleIIp_MtrunA17Chr3g0130451 or NoduleIIp_MtrunA17Chr3g0130461 or NoduleIIp_MtrunA17Chr2g0281301 or NoduleIIp_MtrunA17Chr3g0084201 or NoduleIIp_MtrunA17Chr3g0143171 or NoduleIIp_MtrunA17Chr5g0425791 or NoduleIIp_MtrunA17Chr3R0289460 or NoduleIIp_MtrunA17Chr3g0131851 or NoduleIIp_MtrunA17Chr3g0082411 or NoduleIIp_MtrunA17Chr8g0353131 or NoduleIIp_MtrunA17Chr3g0126861 or NoduleIIp_MtrunA17Chr2g0281281 or NoduleIIp_MtrunA17Chr1g0153231 or NoduleIIp_MtrunA17Chr3g0084221 or NoduleIIp_MtrunA17Chr7g0245851.
- 2 NoduleIIp_WATER + NoduleIIp_NAD + NoduleIIp_L-DELTA1-PYRROLINE_5-CARBOXYLATE ⇌ NoduleIIp_PROTON + NoduleIIp_NADH + NoduleIIp_GLT in the M. 1-pyrroline-5-carboxylate dehydrogenase, no gene assigned.
- NoduleIIp_PROTON + NoduleIIp_NADH + NoduleIIp_PLASTOQUINONE ⇌ NoduleIIp_NAD + NoduleIIp_PLASTOQUINOL-1 in the M. NAD(P)H dehydrogenase (plastoquinone), encoded by NoduleIIp_MtrunA17Chr7g0232021.
- NoduleIIp_PROTON + NoduleIIp_NADH + NoduleIIp_FAD ⇌ NoduleIIp_NAD + NoduleIIp_FADH2 in the M. RXNDLN-22, encoded by NoduleIIp_MtrunA17Chr7g0264101 or NoduleIIp_MtrunA17Chr4g0072351.
- NoduleIIp_CPD-330 + NoduleIIp_Oxidized-flavodoxins ⇌ NoduleIIp_PROTON + NoduleIIp_ASCORBATE + NoduleIIp_Reduced-flavodoxins in the M. L-galactono-1,4-lactone dehydrogenase, encoded by NoduleIIp_MtrunA17Chr1g0171721.
- NoduleIIp_PROTON + NoduleIIp_FORMATE + NoduleIIp_Oxidized-flavodoxins → NoduleIIp_CARBON-DIOXIDE + NoduleIIp_Reduced-flavodoxins in the M. formate dehydrogenase (acceptor), encoded by NoduleIIp_MtrunA17Chr6g0450821 or NoduleIIp_MtrunA17Chr6g0450811.
- NoduleIIp_WATER + NoduleIIp_NADP + NoduleIIp_SUCC-S-ALD → 2 NoduleIIp_PROTON + NoduleIIp_SUC + NoduleIIp_NADPH in the M. succinate-semialdehyde dehydrogenase (NADP+), encoded by NoduleIIp_MtrunA17Chr2g0310091.
- NoduleIIp_ATP + NoduleIIp_HCO3 + NoduleIIp_PROPIONYL-COA → NoduleIIp_PROTON + NoduleIIp_ADP + NoduleIIp_Pi + NoduleIIp_D-METHYL-MALONYL-COA in the M. propionyl-CoA carboxylase, encoded by NoduleIIp_MtrunA17Chr3g0080991.
- NoduleIIp_PYRUVATE + NoduleIIp_Reduced-flavodoxins → NoduleIIp_Oxidized-flavodoxins + NoduleIIp_L-LACTATE in the C. lactate oxidation, encoded by NoduleIIp_MtrunA17Chr5g0399111 or NoduleIIp_MtrunA17Chr4g0056321.
- 0.25 NoduleIIp_ATP [C] + NoduleIIp_L-LACTATE [C] → 0.25 NoduleIIp_PROTON [C] + 0.25 NoduleIIp_Pi [C] + 0.25 NoduleIIp_ADP [C] + BacteroidIIp_cpd00159 [extracellular space]. EXCT for MNXM179, no gene assigned.
- BacteroidIIp_cpd00159 [extracellular space] → BacteroidIIp_cpd00159 [cytosol]. L-Lactic Acid transport via diffusion, no gene assigned.
- 0.25 NoduleIIp_ATP [C] + BacteroidIIp_cpd00159 [extracellular space] → 0.25 NoduleIIp_PROTON [C] + 0.25 NoduleIIp_Pi [C] + 0.25 NoduleIIp_ADP [C] + NoduleIIp_L-LACTATE [C]. EXCT rev MNXM179, no gene assigned.
- 0.25 NoduleIIp_ATP [C] + NoduleIIp_PYRUVATE [C] → 0.25 NoduleIIp_PROTON [C] + 0.25 NoduleIIp_Pi [C] + 0.25 NoduleIIp_ADP [C] + BacteroidIIp_cpd00020 [extracellular space]. EXCT for MNXM23, no gene assigned.
- 0.25 NoduleIIp_ATP [C] + BacteroidIIp_cpd00020 [extracellular space] → 0.25 NoduleIIp_PROTON [C] + 0.25 NoduleIIp_Pi [C] + 0.25 NoduleIIp_ADP [C] + NoduleIIp_PYRUVATE [C]. EXCT rev MNXM23, no gene assigned.
- 0.25 NoduleIIp_ATP [C] + NoduleIIp_MAL [C] → 0.25 NoduleIIp_PROTON [C] + 0.25 NoduleIIp_Pi [C] + 0.25 NoduleIIp_ADP [C] + NoduleIIp_MAL [V]. TVC MAL_2, no gene assigned.
- NoduleIIp_NADP + NoduleIIp_MAL ⇌ NoduleIIp_PROTON + NoduleIIp_NADPH + NoduleIIp_OXALACETIC_ACID in the V. malate dehydrogenase [NAD(P)+], encoded by NoduleIIp_MtrunA17Chr1g0167651 or NoduleIIp_MtrunA17Chr1g0187751 or NoduleIIp_MtrunA17Chr1g0197371 or NoduleIIp_MtrunA17Chr2R0100000.
- NoduleIIp_NADP + NoduleIIp_NADH ⇌ NoduleIIp_NADPH + NoduleIIp_NAD in the V. NADP NAD, no gene assigned.
- NoduleIIp_WATER + NoduleIIp_NADP + NoduleIIp_NITRITE ⇌ NoduleIIp_PROTON + NoduleIIp_NITRATE + NoduleIIp_NADPH in the V. nitrate reductase (NADPH), no gene assigned.
- NoduleIIp_PROTON + NoduleIIp_NADPH + NoduleIIp_Quinones ⇌ NoduleIIp_NADP + NoduleIIp_Reduced-Quinones in the V. NAD(P)H dehydrogenase (quinone), encoded by NoduleIIp_MtrunA17Chr1g0195541 or NoduleIIp_MtrunA17Chr3g0130441 or NoduleIIp_MtrunA17Chr3g0130451 or NoduleIIp_MtrunA17Chr3g0130461 or NoduleIIp_MtrunA17Chr2g0281301 or NoduleIIp_MtrunA17Chr3g0143171 or NoduleIIp_MtrunA17Chr5g0425791 or NoduleIIp_MtrunA17Chr3R0289460 or NoduleIIp_MtrunA17Chr3g0131851 or NoduleIIp_MtrunA17Chr3g0082411 or NoduleIIp_MtrunA17Chr3g0126861 or NoduleIIp_MtrunA17Chr2g0281281 or NoduleIIp_MtrunA17Chr1g0153231 or NoduleIIp_MtrunA17Chr7g0245851.
- NoduleIIp_PROTON + NoduleIIp_NADPH + NoduleIIp_PLASTOQUINONE ⇌ NoduleIIp_NADP + NoduleIIp_PLASTOQUINOL-1 in the V. NAD(P)H dehydrogenase (plastoquinone), encoded by NoduleIIp_MtrunA17Chr7g0232021.
- NoduleIIp_PROTON + NoduleIIp_NADH + NoduleIIp_PLASTOQUINONE ⇌ NoduleIIp_NAD + NoduleIIp_PLASTOQUINOL-1 in the V. NAD(P)H dehydrogenase (plastoquinone), encoded by NoduleIIp_MtrunA17Chr7g0232021.
- NoduleIIp_PROTON + NoduleIIp_NADH + NoduleIIp_Oxidized-flavodoxins ⇌ NoduleIIp_NAD + NoduleIIp_Reduced-flavodoxins in the V. NADH dehydrogenase, encoded by NoduleIIp_MtrunA17Chr3g0145301 or NoduleIIp_MtrunA17Chr4g0025661 or NoduleIIp_MtrunA17Chr8g0337221.
- NoduleIIp_WATER + NoduleIIp_NAD + NoduleIIp_NITRITE ⇌ NoduleIIp_PROTON + NoduleIIp_NITRATE + NoduleIIp_NADH in the V. nitrate reductase (NADH), no gene assigned.
- NoduleIIp_PROTON + NoduleIIp_NADH + NoduleIIp_Quinones ⇌ NoduleIIp_NAD + NoduleIIp_Reduced-Quinones in the V. NAD(P)H dehydrogenase (quinone), encoded by NoduleIIp_MtrunA17Chr1g0195541 or NoduleIIp_MtrunA17Chr3g0130441 or NoduleIIp_MtrunA17Chr3g0130451 or NoduleIIp_MtrunA17Chr3g0130461 or NoduleIIp_MtrunA17Chr2g0281301 or NoduleIIp_MtrunA17Chr3g0143171 or NoduleIIp_MtrunA17Chr5g0425791 or NoduleIIp_MtrunA17Chr3R0289460 or NoduleIIp_MtrunA17Chr3g0131851 or NoduleIIp_MtrunA17Chr3g0082411 or NoduleIIp_MtrunA17Chr3g0126861 or NoduleIIp_MtrunA17Chr2g0281281 or NoduleIIp_MtrunA17Chr1g0153231 or NoduleIIp_MtrunA17Chr7g0245851.
- NoduleIIp_NITRATE + NoduleIIp_Reduced-Quinones → NoduleIIp_WATER + NoduleIIp_NITRITE + NoduleIIp_Quinones in the V. RXN0-3501, encoded by NoduleIIp_MtrunA17Chr3g0115131 or NoduleIIp_MtrunA17Chr5g0424491 or NoduleIIp_MtrunA17Chr3g0115151.
- NoduleIIp_WATER + NoduleIIp_Oxidized-flavodoxins + NoduleIIp_NITRITE ⇌ NoduleIIp_NITRATE + NoduleIIp_Reduced-flavodoxins in the V. nitrate reductase, encoded by NoduleIIp_MtrunA17Chr3g0115131 or NoduleIIp_MtrunA17Chr5g0424491 or NoduleIIp_MtrunA17Chr3g0115151.
- NoduleIIp_NITRATE + NoduleIIp_Ubiquinols → NoduleIIp_WATER + NoduleIIp_NITRITE + NoduleIIp_Ubiquinones in the V. RXN0-6369, encoded by NoduleIIp_MtrunA17Chr3g0115131 or NoduleIIp_MtrunA17Chr5g0424491 or NoduleIIp_MtrunA17Chr3g0115151.
- NoduleIIp_WATER + NoduleIIp_GTP → NoduleIIp_PROTON + NoduleIIp_Pi + NoduleIIp_GDP in the V. heterotrimeric G-protein GTPase, encoded by NoduleIIp_MtrunA17Chr6g0452711 or NoduleIIp_MtrunA17Chr7g0265641 or NoduleIIp_MtrunA17Chr8g0340811 or NoduleIIp_MtrunA17Chr1g0202821 or NoduleIIp_MtrunA17Chr8g0340021.
- NoduleIIp_GDP-D-GLUCOSE ⇌ NoduleIIp_PROTON + NoduleIIp_GDP + NoduleIIp_CELLULOSE in the V. cellulose synthase (GDP-forming), encoded by NoduleIIp_MtrunA17Chr8g0383701 or NoduleIIp_MtrunA17Chr3g0095791 or NoduleIIp_MtrunA17Chr4g0073711 or NoduleIIp_MtrunA17Chr2g0307191 or NoduleIIp_MtrunA17Chr3g0137951 or NoduleIIp_MtrunA17Chr2g0296991 or NoduleIIp_MtrunA17Chr7g0252781 or NoduleIIp_MtrunA17Chr3g0088821 or NoduleIIp_MtrunA17Chr1g0186381 or NoduleIIp_MtrunA17Chr7g0267731 or NoduleIIp_MtrunA17Chr4g0046401 or NoduleIIp_MtrunA17Chr3g0077511 or NoduleIIp_MtrunA17Chr8g0364641 or NoduleIIp_MtrunA17Chr2g0284211 or NoduleIIp_MtrunA17Chr1g0183381 or NoduleIIp_MtrunA17Chr1g0201731 or NoduleIIp_MtrunA17Chr3g0102531 or NoduleIIp_MtrunA17Chr3g0102541 or NoduleIIp_MtrunA17Chr3g0078671 or NoduleIIp_MtrunA17Chr8g0379241 or NoduleIIp_MtrunA17Chr8g0379261.
- NoduleIIp_GDP + NoduleIIp_ATP ⇌ NoduleIIp_GTP + NoduleIIp_ADP in the V. GDPKIN-RXN, encoded by NoduleIIp_MtrunA17Chr7g0269591 or NoduleIIp_MtrunA17Chr8g0344421 or NoduleIIp_MtrunA17Chr4g0057901 or NoduleIIp_MtrunA17Chr8g0335791.
- NoduleIIp_PROTON [V] + NoduleIIp_MYO-INOSITOL [V] → NoduleIIp_PROTON [C] + NoduleIIp_MYO-INOSITOL [C]. TVC INOSITOL PROTON, no gene assigned.
- 0.25 NoduleIIp_ATP [C] + NoduleIIp_MYO-INOSITOL [C] → 0.25 NoduleIIp_PROTON [C] + 0.25 NoduleIIp_Pi [C] + 0.25 NoduleIIp_ADP [C] + NoduleIIp_MYO-INOSITOL [V]. TCV MYO-INOSITOL_2, no gene assigned.
- 0.25 NoduleIIp_ATP [C] + NoduleIIp_MYO-INOSITOL [V] → 0.25 NoduleIIp_PROTON [C] + 0.25 NoduleIIp_Pi [C] + 0.25 NoduleIIp_ADP [C] + NoduleIIp_MYO-INOSITOL [C]. TCV MYO-INOSITOL_1, no gene assigned.
- 0.25 NoduleIIp_ATP [C] + NoduleIIp_MYO-INOSITOL [C] → 0.25 NoduleIIp_PROTON [C] + 0.25 NoduleIIp_Pi [C] + 0.25 NoduleIIp_ADP [C] + BacteroidIIp_cpd00121 [extracellular space]. EXCT for MNXM127, no gene assigned.
- 0.25 NoduleIIp_ATP [C] + BacteroidIIp_cpd00121 [extracellular space] → 0.25 NoduleIIp_PROTON [C] + 0.25 NoduleIIp_Pi [C] + 0.25 NoduleIIp_ADP [C] + NoduleIIp_MYO-INOSITOL [C]. EXCT rev MNXM127, no gene assigned.
- NoduleIIp_PROTON [V] + 2 NoduleIIp_NITRATE [C] → NoduleIIp_PROTON [C] + 2 NoduleIIp_NITRATE [V]. TVC PROTON NITRATE, no gene assigned.
- NoduleIIp_PROTON [V] + NoduleIIp_SUCROSE [V] → NoduleIIp_PROTON [C] + NoduleIIp_SUCROSE [C]. TVC SUCROSE PROTON, no gene assigned.
- 0.25 NoduleIIp_ATP [C] + NoduleIIp_SUCROSE [C] → 0.25 NoduleIIp_PROTON [C] + 0.25 NoduleIIp_Pi [C] + 0.25 NoduleIIp_ADP [C] + BacteroidIIp_cpd00076 [extracellular space]. EXCT for MNXM167, no gene assigned.
- 0.25 NoduleIIp_ATP [C] + BacteroidIIp_cpd00076 [extracellular space] → 0.25 NoduleIIp_PROTON [C] + 0.25 NoduleIIp_Pi [C] + 0.25 NoduleIIp_ADP [C] + NoduleIIp_SUCROSE [C]. EXCT rev MNXM167, no gene assigned.